Galactose metabolism in Escherichia coli KTE231
Subsystem of AGORA2 Escherichia coli KTE231, a genome-scale metabolic model of Escherichia coli KTE231, version 2.01. It holds 15 reactions and 22 genes.

1. galactose-6-phosphate isomerase (GAL6PI), EC 5.3.1.26
   6-Phospho-D-galactose <=> D-Tagatose 6-phosphate  (cytosol)
   Genes: WC9_RS00675 or WP_000151722.1

2. Galactitol-1-phosphate dehydrogenase (GLTPD), EC 1.1.1.251
   Galactitol 1-phosphate + Nicotinamide adenine dinucleotide <=> proton + Nicotinamide adenine dinucleotide - reduced + D-Tagatose 6-phosphate  (cytosol)
   Genes: (WP_000844192.1 or WC9_RS13105) or (WP_000844192.1 or WC9_RS13105)

3. galactonate dehydratase (GALCTND), EC 4.2.1.6
   D-Galactonate => 2-Dehydro-3-deoxy-D-galactonate + Water  (cytosol)
   Genes: WC9_RS04865 or WC9_RS04865

4. 2-dehydro-3-deoxygalactonokinase (DDGALK), EC 2.7.1.58
   2-Dehydro-3-deoxy-D-galactonate + ATP => 2-Dehydro-3-deoxy-D-galactonate 6-phosphate + ADP + proton  (cytosol)
   Genes: WC9_RS04855

5. 2-dehydro-3-deoxy-6-phosphogalactonate aldolase (DDPGALA), EC 4.1.2.21
   2-Dehydro-3-deoxy-D-galactonate 6-phosphate <=> Glyceraldehyde 3-phosphate + Pyruvate  (cytosol)
   Genes: WC9_RS04860 or WC9_RS08120

6. Tagatose-bisphosphate aldolase (TGBPA), EC 4.1.2.40
   D-Tagatose 1,6-biphosphate <=> Dihydroxyacetone phosphate + Glyceraldehyde 3-phosphate  (cytosol)
   Genes: WC9_RS07740

7. galactitol-1-phosphate:NAD+ oxidoreductase (GTLPOR)
   Galactitol 1-phosphate + Nicotinamide adenine dinucleotide <=> L-Tagatose 6-phosphate + Nicotinamide adenine dinucleotide - reduced  (cytosol)
   Genes: WC9_RS13105 or WP_000844192.1

8. 3-Ketolactose galactohydrolase (KLGH)
   3-Ketolactose + Water <=> 3-Keto-beta-D-galactose + beta D-glucose  (cytosol)
   Genes: WC9_RS23290 or WP_000177868.1

9. b-galactosidase (LACZ), EC 3.2.1.23
   Water + Lactose => D-Galactose + D-glucose  (cytosol)
   Genes: (WC9_RS23290 or WP_000177868.1) or (WC9_RS23290 or WP_000177868.1)

10. Galactokinase (GALK), EC 2.7.1.6
   ATP + D-Galactose => ADP + D-galactopyranose 1-phosphate + proton  (cytosol)
   Genes: WC9_RS20105 or WP_000053399.1

11. Galactose-1-Phosphate Uridylyltransferase (GALT), EC 2.7.7.10, 2.7.7.64
   D-galactopyranose 1-phosphate + proton + UTP <=> Diphosphate + UDP-D-galactose(2-)  (cytosol)
   Genes: WC9_RS20100 or WP_000191517.1

12. UDPglucose 4-Epimerase (UDPG4E), EC 5.1.3.2
   UDPglucose <=> UDP-D-galactose(2-)  (cytosol)
   Genes: WC9_RS20095 or WP_001265443.1

13. UDPglucose-Hexose-1-Phosphate Uridylyltransferase (UGLT), EC 2.7.7.12
   D-galactopyranose 1-phosphate + UDPglucose <=> D-Glucose 1-phosphate + UDP-D-galactose(2-)  (cytosol)

14. UTP-Glucose-1-Phosphate Uridylyltransferase (GALU), EC 2.7.7.9
   D-Glucose 1-phosphate + proton + UTP <=> Diphosphate + UDPglucose  (cytosol)
   Genes: WC9_RS13320 or WC9_RS17565 or WP_000718995.1 or WP_000183060.1

15. 1,4-Lactone hydroxyacylhydrolase (LHAH)
   1,4-Lactone + Water <=> 4-Hydroxyacid + proton  (cytosol)
   Genes: WP_000635534.1

Genes: WC9_RS04855, WC9_RS04860, WC9_RS08120, WC9_RS00675, WP_000151722.1, WC9_RS04865, WC9_RS20105, WP_000053399.1, WC9_RS20100, WP_000191517.1, WC9_RS13320, WC9_RS17565, WP_000718995.1, WP_000183060.1, WP_000844192.1, WC9_RS13105, WC9_RS23290, WP_000177868.1, WP_000635534.1, WC9_RS07740, WC9_RS20095, WP_001265443.1